Glycerophospholipid metabolism in Streptococcus pneumoniae EU NP04
Subsystem of AGORA2 Streptococcus pneumoniae EU NP04, a genome-scale metabolic model of Streptococcus pneumoniae EU NP04, version 2.01. It holds 123 reactions and 15 genes.

1. 14-methyl-hexa-decanoyl-ACP[acyl-carrier-protein] transferase, EC 2.3.1.180
   14-methyl-hexa-decanoyl-ACP + CoA <=> acyl carrier protein + fa12coa,Anteiso-C17:0 CoA Anteisoheptadecanoyl-CoA  (cytosol)
   Genes: CN48_RS05660

2. 2-methylbutanoyl-CoA[acyl-carrier-protein] transferase, EC 2.3.1.180
   2-methylbutanoyl-CoA(4-) + acyl carrier protein <=> 2-methylbutanoyl-ACP,2-methylbutyryl-ACP + CoA  (cytosol)
   Genes: CN48_RS05660

3. 12-methyl-tetra-decanoyl-ACP[acyl-carrier-protein] transferase, EC 2.3.1.180
   12-methyl-tetra-decanoyl-ACP + CoA <=> acyl carrier protein + fa4coa,Anteiso-C15:0 CoA Anteisopentadecanoyl-CoA  (cytosol)
   Genes: CN48_RS05660

4. 2-methylpropionyl-CoA[acyl-carrier-protein] transferase, EC 2.3.1.180
   acyl carrier protein + isobutyryl-CoA(4-) <=> 2-methylpropionyl-ACP,isobutyryl-ACP + CoA  (cytosol)
   Genes: CN48_RS05660

5. 14-methyl-pentadecanoyl-ACP[acyl-carrier-protein] transferase, EC 2.3.1.180
   14-methyl-pentadecanoyl-ACP + CoA <=> acyl carrier protein + fa6coa,Iso-C16:0 CoA Isohexadecanoyl-CoA  (cytosol)
   Genes: CN48_RS05660

6. 15-methyl-hexa-decanoyl-ACP[acyl-carrier-protein] transferase, EC 2.3.1.180
   15-methyl-hexa-decanoyl-ACP + CoA <=> acyl carrier protein + fa11coa, Iso-C17:0 CoA Isoheptadecanoyl-CoA  (cytosol)
   Genes: CN48_RS05660

7. 13-methyl-tetra-decanoyl-ACP[acyl-carrier-protein] transferase, EC 2.3.1.180
   13-methyl-tetra-decanoyl-ACP + CoA <=> acyl carrier protein + fa3coa,Iso-C15:0 CoA Isopentadecanoyl-CoA  (cytosol)
   Genes: CN48_RS05660

8. 12-methyl-tridecanoyl-ACP[acyl-carrier-protein] transferase, EC 2.3.1.180
   12-methyl-tridecanoyl-ACP + CoA <=> acyl carrier protein + fa1coa,Iso-C14:0 CoA Isotetradecanoyl-CoA  (cytosol)
   Genes: CN48_RS05660

9. 3-methylbutanoyl-CoA[acyl-carrier-protein] transferase, EC 2.3.1.180
   acyl carrier protein + Isovaleryl-CoA <=> 3-methylbutanoyl-ACP,isovaleryl-ACP + CoA  (cytosol)
   Genes: CN48_RS05660

10. hexadecanoyl-ACP[acyl-carrier-protein] transferase, EC 2.3.1.180
   CoA + Palmitoyl-ACP (n-C16:0ACP) <=> acyl carrier protein + Palmitoyl-CoA (n-C16:0CoA)  (cytosol)
   Genes: CN48_RS05660

11. stearyl-ACP[acyl-carrier-protein] transferase, EC 2.3.1.180
   CoA + Octadecanoyl-ACP (n-C18:0ACP) <=> acyl carrier protein + Stearoyl-CoA (n-C18:0CoA)  (cytosol)
   Genes: CN48_RS05660

12. tetradecanoyl-ACP[acyl-carrier-protein] transferase, EC 2.3.1.180
   CoA + Myristoyl-ACP (n-C14:0ACP) <=> acyl carrier protein + Tetradecanoyl-CoA (n-C14:0CoA)  (cytosol)
   Genes: CN48_RS05660

13. myristoyl-1-acylglycerol-3-phosphate O-acyltransferase, EC 2.3.1.51
   1-tetradecanoyl-sn-glycerol 3-phosphate + Tetradecanoyl-CoA (n-C14:0CoA) => CoA + 1,2-ditetradecanoyl-sn-glycerol 3-phosphate  (cytosol)
   Genes: CN48_RS11145

14. CDP-diacylglycerol synthetase (n-C14:0), EC 2.7.7.41
   CTP + H+ + 1,2-ditetradecanoyl-sn-glycerol 3-phosphate => CDP-1,2-ditetradecanoylglycerol + Diphosphate  (cytosol)
   Genes: CN48_RS05085

15. Phosphatidylglycerol synthase (n-C14:0), EC 2.7.8.5
   CDP-1,2-ditetradecanoylglycerol + Glycerol 3-phosphate => CMP + H+ + Phosphatidylglycerophosphate (ditetradecanoyl, n-C14:0)  (cytosol)
   Genes: CN48_RS13805

16. phosphatidylglycerol phosphate phosphatase (n-C14:0), EC 3.1.3.27
   H2O + Phosphatidylglycerophosphate (ditetradecanoyl, n-C14:0) => Phosphatidylglycerol (ditetradecanoyl, n-C14:0) + phosphate  (cytosol)
   Genes: CN48_RS03800

17. myristoyl-cardiolipin synthase, EC 2.7.8.-
   2 Phosphatidylglycerol (ditetradecanoyl, n-C14:0) <=> cardiolipin (tetratetradecanoyl, n-C14:0) + Glycerol  (cytosol)
   Genes: CN48_RS04780

18. palmitoyl-cardiolipin synthase, EC 2.7.8.-
   2 Phosphatidylglycerol (dihexadecanoyl, n-C16:0) <=> cardiolipin (tetrahexadecanoyl, n-C16:0) + Glycerol  (cytosol)
   Genes: CN48_RS04780

19. stearoyl-cardiolipin synthase, EC 2.7.8.-
   2 Phosphatidylglycerol (dioctadecanoyl, n-C18:0) <=> cardiolipin (tetraoctadecanoyl, n-C18:0) + Glycerol  (cytosol)
   Genes: CN48_RS04780

20. anteisopentadecanoyl-cardiolipin synthase, EC 2.7.8.-
   2 Phosphatidylglycerol (12-methyl-tetradecanoyl, anteiso-C15) <=> cardiolipin (12-methyl-tetradecanoyl, anteiso-C15) + Glycerol  (cytosol)
   Genes: CN48_RS04780

21. anteisoheptadecanoyl-cardiolipin synthase, EC 2.7.8.-
   2 Phosphatidylglycerol (14-methyl-hexadecanoyl, anteiso-C17) <=> cardiolipin (14-methyl-hexadecanoyl, anteiso-C17) + Glycerol  (cytosol)
   Genes: CN48_RS04780

22. isotetradecanoyl-cardiolipin synthase, EC 2.7.8.-
   2 Phosphatidylglycerol (12-methyltridecanoyl, iso-C14) <=> cardiolipin (12-methyl-tridecanoyl, iso-C14) + Glycerol  (cytosol)
   Genes: CN48_RS04780

23. isopentadecanoyl-cardiolipin synthase, EC 2.7.8.-
   2 Phosphatidylglycerol (13-methyltetradecanoyl, iso-C15) <=> cardiolipin (13-methyl-tetradecanoyl, iso-C15) + Glycerol  (cytosol)
   Genes: CN48_RS04780

24. isohexadecanoyl-cardiolipin synthase, EC 2.7.8.-
   2 Phosphatidylglycerol (14-methylpentadecanoyl, iso-C16) <=> cardiolipin (14-methyl-pentadecanoyl, iso-C16) + Glycerol  (cytosol)
   Genes: CN48_RS04780

25. isoheptadecanoyl-cardiolipin synthase, EC 2.7.8.-
   2 Phosphatidylglycerol (15-methyl-hexadecanoyl, iso-C17) <=> cardiolipin (15-methyl-hexadecanoyl, iso-C17) + Glycerol  (cytosol)
   Genes: CN48_RS04780

26. Glycerol dehydrogenase, EC 1.1.1.6
   Glycerol + NAD+ => glycerone + H+ + NADH  (cytosol)
   Genes: CN48_RS05050

27. Glycerol Kinase, EC 2.7.1.30
   ATP + Glycerol => ADP + Glycerol 3-phosphate + H+  (cytosol)
   Genes: CN48_RS0103225

28. glycerol-3-phosphate acyltransferase (C12:0), EC 2.3.1.15
   Dodecanoyl-ACP (n-C12:0ACP) + Glycerol 3-phosphate => 1-acyl-sn-glycerol 3-phosphate(2-) + acyl carrier protein  (cytosol)
   Genes: CN48_RS04015 and CN48_RS07725

29. 1-tetradecanoyl-sn-glycerol 3-phosphate O-acyltransferase (n-C12:0), EC 2.3.1.51
   1-acyl-sn-glycerol 3-phosphate(2-) + Dodecanoyl-ACP (n-C12:0ACP) => acyl carrier protein + 1,2-didodecanoyl-sn-glycerol 3-phosphate  (cytosol)
   Genes: CN48_RS11145

30. CDP-diacylglycerol synthetase (n-C12:0), EC 2.7.7.41
   CTP + H+ + 1,2-didodecanoyl-sn-glycerol 3-phosphate => CDP-1,2-didodecanoylglycerol + Diphosphate  (cytosol)
   Genes: CN48_RS05085

31. Phosphatidylglycerol synthase (n-C12:0), EC 2.7.8.5
   CDP-1,2-didodecanoylglycerol + Glycerol 3-phosphate => CMP + H+ + Phosphatidylglycerophosphate (didodecanoyl, n-C12:0)  (cytosol)
   Genes: CN48_RS13805

32. phosphatidylglycerol phosphate phosphatase (n-C14:0), EC 3.1.3.27
   H2O + Phosphatidylglycerophosphate (didodecanoyl, n-C12:0) => Phosphatidylglycerol (didodecanoyl, n-C12:0) + phosphate  (cytosol)
   Genes: CN48_RS03800

33. glycerol-3-phosphate acyltransferase (C14:0), EC 2.3.1.15
   Glycerol 3-phosphate + Myristoyl-ACP (n-C14:0ACP) => 1-tetradecanoyl-sn-glycerol 3-phosphate + acyl carrier protein  (cytosol)
   Genes: CN48_RS07725 and CN48_RS04015

34. 1-tetradecanoyl-sn-glycerol 3-phosphate O-acyltransferase (n-C14:0), EC 2.3.1.51
   1-tetradecanoyl-sn-glycerol 3-phosphate + Myristoyl-ACP (n-C14:0ACP) => acyl carrier protein + 1,2-ditetradecanoyl-sn-glycerol 3-phosphate  (cytosol)
   Genes: CN48_RS11145

35. glycerol-3-phosphate acyltransferase (C14:1), EC 2.3.1.15
   Glycerol 3-phosphate + cis-tetradec-7-enoyl-[acyl-carrier protein] (n-C14:1) => 1-tetradec-7-enoyl-sn-glycerol 3-phosphate + acyl carrier protein  (cytosol)
   Genes: CN48_RS07725 and CN48_RS04015

36. 1-tetradec-7-enoyl-sn-glycerol 3-phosphate O-acyltransferase (n-C14:1), EC 2.3.1.51
   1-tetradec-7-enoyl-sn-glycerol 3-phosphate + cis-tetradec-7-enoyl-[acyl-carrier protein] (n-C14:1) => acyl carrier protein + 1,2-ditetradec-7-enoyl-sn-glycerol 3-phosphate  (cytosol)
   Genes: CN48_RS11145

37. CDP-diacylglycerol synthetase (n-C14:1), EC 2.7.7.41
   CTP + H+ + 1,2-ditetradec-7-enoyl-sn-glycerol 3-phosphate => CDP-1,2-ditetradec-7-enoylglycerol + Diphosphate  (cytosol)
   Genes: CN48_RS05085

38. Phosphatidylglycerol synthase (n-C14:1), EC 2.7.8.5
   CDP-1,2-ditetradec-7-enoylglycerol + Glycerol 3-phosphate => CMP + H+ + Phosphatidylglycerophosphate (ditetradec-7-enoyl, n-C14:1)  (cytosol)
   Genes: CN48_RS13805

39. phosphatidylglycerol phosphate phosphatase (n-C14:1), EC 3.1.3.27
   H2O + Phosphatidylglycerophosphate (ditetradec-7-enoyl, n-C14:1) => Phosphatidylglycerol (ditetradec-7-enoyl, n-C14:1) + phosphate  (cytosol)
   Genes: CN48_RS03800

40. glycerol-3-phosphate acyltransferase (C16:0), EC 2.3.1.15
   Glycerol 3-phosphate + Palmitoyl-ACP (n-C16:0ACP) => 1-hexadecanoyl-sn-glycerol 3-phosphate + acyl carrier protein  (cytosol)
   Genes: CN48_RS07725 and CN48_RS04015

41. palmitoyl-1-acylglycerol-3-phosphate O-acyltransferase, EC 2.3.1.51
   1-hexadecanoyl-sn-glycerol 3-phosphate + Palmitoyl-CoA (n-C16:0CoA) => CoA + 1,2-dihexadecanoyl-sn-glycerol 3-phosphate  (cytosol)
   Genes: CN48_RS11145

42. CDP-diacylglycerol synthetase (n-C16:0), EC 2.7.7.41
   CTP + H+ + 1,2-dihexadecanoyl-sn-glycerol 3-phosphate => CDP-1,2-dihexadecanoylglycerol + Diphosphate  (cytosol)
   Genes: CN48_RS05085

43. Phosphatidylglycerol synthase (n-C16:0), EC 2.7.8.5
   CDP-1,2-dihexadecanoylglycerol + Glycerol 3-phosphate => CMP + H+ + Phosphatidylglycerophosphate (dihexadecanoyl, n-C16:0)  (cytosol)
   Genes: CN48_RS13805

44. phosphatidylglycerol phosphate phosphatase (n-C16:0), EC 3.1.3.27
   H2O + Phosphatidylglycerophosphate (dihexadecanoyl, n-C16:0) => Phosphatidylglycerol (dihexadecanoyl, n-C16:0) + phosphate  (cytosol)
   Genes: CN48_RS03800

45. 1-hexadecanoyl-sn-glycerol 3-phosphate O-acyltransferase (n-C16:0), EC 2.3.1.51
   1-hexadecanoyl-sn-glycerol 3-phosphate + Palmitoyl-ACP (n-C16:0ACP) => acyl carrier protein + 1,2-dihexadecanoyl-sn-glycerol 3-phosphate  (cytosol)
   Genes: CN48_RS11145

46. glycerol-3-phosphate acyltransferase (C16:1), EC 2.3.1.15
   Glycerol 3-phosphate + cis-hexadec-9-enoyl-[acyl-carrier protein] (n-C16:1) => 1-hexadec-9-enoyl-sn-glycerol 3-phosphate + acyl carrier protein  (cytosol)
   Genes: CN48_RS07725 and CN48_RS04015

47. 1-hexadec-7-enoyl-sn-glycerol 3-phosphate O-acyltransferase (n-C16:1), EC 2.3.1.51
   1-hexadec-9-enoyl-sn-glycerol 3-phosphate + cis-hexadec-9-enoyl-[acyl-carrier protein] (n-C16:1) => acyl carrier protein + 1,2-dihexadec-9-enoyl-sn-glycerol 3-phosphate  (cytosol)
   Genes: CN48_RS11145

48. CDP-diacylglycerol synthetase (n-C16:1), EC 2.7.7.41
   CTP + H+ + 1,2-dihexadec-9-enoyl-sn-glycerol 3-phosphate => CDP-1,2-dihexadec-9-enoylglycerol + Diphosphate  (cytosol)
   Genes: CN48_RS05085

49. Phosphatidylglycerol synthase (n-C16:1), EC 2.7.8.5
   CDP-1,2-dihexadec-9-enoylglycerol + Glycerol 3-phosphate => CMP + H+ + Phosphatidylglycerophosphate (dihexadec-9-enoyl, n-C16:1)  (cytosol)
   Genes: CN48_RS13805

50. phosphatidylglycerol phosphate phosphatase (n-C16:1), EC 3.1.3.27
   H2O + Phosphatidylglycerophosphate (dihexadec-9-enoyl, n-C16:1) => Phosphatidylglycerol (dihexadec-9-enoyl, n-C16:1) + phosphate  (cytosol)
   Genes: CN48_RS03800

51. glycerol-3-phosphate acyltransferase (C18:0), EC 2.3.1.15
   Glycerol 3-phosphate + Octadecanoyl-ACP (n-C18:0ACP) => 1-octadecanoyl-sn-glycerol 3-phosphate + acyl carrier protein  (cytosol)
   Genes: CN48_RS07725 and CN48_RS04015

52. stearoyl-1-acylglycerol-3-phosphate O-acyltransferase, EC 2.3.1.51
   1-octadecanoyl-sn-glycerol 3-phosphate + Stearoyl-CoA (n-C18:0CoA) => CoA + 1,2-dioctadecanoyl-sn-glycerol 3-phosphate  (cytosol)
   Genes: CN48_RS11145

53. CDP-diacylglycerol synthetase (n-C18:0), EC 2.7.7.41
   CTP + H+ + 1,2-dioctadecanoyl-sn-glycerol 3-phosphate => CDP-1,2-dioctadecanoylglycerol + Diphosphate  (cytosol)
   Genes: CN48_RS05085

54. Phosphatidylglycerol synthase (n-C18:0), EC 2.7.8.5
   CDP-1,2-dioctadecanoylglycerol + Glycerol 3-phosphate => CMP + H+ + Phosphatidylglycerophosphate (dioctadecanoyl, n-C18:0)  (cytosol)
   Genes: CN48_RS13805

55. phosphatidylglycerol phosphate phosphatase (n-C18:0), EC 3.1.3.27
   H2O + Phosphatidylglycerophosphate (dioctadecanoyl, n-C18:0) => Phosphatidylglycerol (dioctadecanoyl, n-C18:0) + phosphate  (cytosol)
   Genes: CN48_RS03800

56. Phosphatidylserine syntase (n-C18:0), EC 2.7.8.8
   CDP-1,2-dioctadecanoylglycerol + L-serine => CMP + H+ + phosphatidylserine (dioctadecanoyl, n-C18:0)  (cytosol)

57. Phosphatidylserine decarboxylase (n-C18:0), EC 4.1.1.65
   H+ + phosphatidylserine (dioctadecanoyl, n-C18:0) => CO2 + phosphatidylethanolamine (dioctadecanoyl, n-C18:0)  (cytosol)

58. Phosphatidate phosphatase (n-C18:0), EC 3.1.3.4
   H2O + 1,2-dioctadecanoyl-sn-glycerol 3-phosphate => 1,2-Diacyl-sn-glycerol (dioctadecanoyl, n-C18:0) + phosphate  (cytosol)

59. diacylglycerol kinase (n-C18:0), EC 2.7.1.107
   1,2-Diacyl-sn-glycerol (dioctadecanoyl, n-C18:0) + ATP => ADP + H+ + 1,2-dioctadecanoyl-sn-glycerol 3-phosphate  (cytosol)
   Genes: CN48_RS08285

60. 1-octadecanoyl-sn-glycerol 3-phosphate O-acyltransferase (n-C18:0), EC 2.3.1.51
   1-octadecanoyl-sn-glycerol 3-phosphate + Octadecanoyl-ACP (n-C18:0ACP) => acyl carrier protein + 1,2-dioctadecanoyl-sn-glycerol 3-phosphate  (cytosol)
   Genes: CN48_RS11145

61. glycerol-3-phosphate acyltransferase (C18:1), EC 2.3.1.15
   Glycerol 3-phosphate + cis-octadec-11-enoyl-[acyl-carrier protein] (n-C18:1) => 1-octadec-11-enoyl-sn-glycerol 3-phosphate + acyl carrier protein  (cytosol)
   Genes: CN48_RS07725 and CN48_RS04015

62. 1-octadec-7-enoyl-sn-glycerol 3-phosphate O-acyltransferase (n-C18:1), EC 2.3.1.51
   1-octadec-11-enoyl-sn-glycerol 3-phosphate + cis-octadec-11-enoyl-[acyl-carrier protein] (n-C18:1) => acyl carrier protein + 1,2-dioctadec-11-enoyl-sn-glycerol 3-phosphate  (cytosol)
   Genes: CN48_RS11145

63. CDP-diacylglycerol synthetase (n-C18:1), EC 2.7.7.41
   CTP + H+ + 1,2-dioctadec-11-enoyl-sn-glycerol 3-phosphate => CDP-1,2-dioctadec-11-enoylglycerol + Diphosphate  (cytosol)
   Genes: CN48_RS05085

64. Phosphatidylglycerol synthase (n-C18:1), EC 2.7.8.5
   CDP-1,2-dioctadec-11-enoylglycerol + Glycerol 3-phosphate => CMP + H+ + Phosphatidylglycerophosphate (dioctadec-11-enoyl, n-C18:1)  (cytosol)
   Genes: CN48_RS13805

65. phosphatidylglycerol phosphate phosphatase (n-C18:1), EC 3.1.3.27
   H2O + Phosphatidylglycerophosphate (dioctadec-11-enoyl, n-C18:1) => Phosphatidylglycerol (dioctadec-11-enoyl, n-C18:1) + phosphate  (cytosol)
   Genes: CN48_RS03800

66. anteisopentadecanoyl-glycerol-3-phosphate O-acyltransferase, EC 2.3.1.15
   fa4coa,Anteiso-C15:0 CoA Anteisopentadecanoyl-CoA + Glycerol 3-phosphate + H+ => 1-anteisopentadecanoyl-sn-glycerol 3-phosphate (12-methyl-tetradecanoyl, anteiso-C15) + CoA  (cytosol)
   Genes: CN48_RS04015 and CN48_RS07725

67. anteisopentadecanoyl-1-acylglycerol-3-phosphate O-acyltransferase, EC 2.3.1.51
   1-anteisopentadecanoyl-sn-glycerol 3-phosphate (12-methyl-tetradecanoyl, anteiso-C15) + fa4coa,Anteiso-C15:0 CoA Anteisopentadecanoyl-CoA => CoA + H+ + 1,2-dianteisopentadecanoyl-sn-glycerol 3-phosphate (12-methyl-tetradecanoyl, anteiso-C15)  (cytosol)
   Genes: CN48_RS11145

68. anteisopentadecanoyl-phosphatidate cytidylyltransferase, EC 2.7.7.41
   CTP + H+ + 1,2-dianteisopentadecanoyl-sn-glycerol 3-phosphate (12-methyl-tetradecanoyl, anteiso-C15) => CDP-1,2-dianteisopentadecanoylglycerol (12-methyl-tetradecanoyl, anteiso-C15) + Diphosphate  (cytosol)
   Genes: CN48_RS05085

69. anteisopentadecanoyl-CDPdiacylglycerolsn-glycerol-3-phosphate 3-phosphatidyltransferase, EC 2.7.8.5
   CDP-1,2-dianteisopentadecanoylglycerol (12-methyl-tetradecanoyl, anteiso-C15) + Glycerol 3-phosphate => CMP + H+ + Phosphatidylglycerophosphate (12-methyl-tetradecanoyl, anteiso-C15)  (cytosol)
   Genes: CN48_RS13805

70. anteisopentadecanoyl-Phosphatidylglycerophosphate phosphohydrolase, EC 3.1.3.27
   H2O + Phosphatidylglycerophosphate (12-methyl-tetradecanoyl, anteiso-C15) => Phosphatidylglycerol (12-methyl-tetradecanoyl, anteiso-C15) + phosphate  (cytosol)
   Genes: CN48_RS03800

71. anteisoheptadecanoyl-glycerol-3-phosphate O-acyltransferase, EC 2.3.1.15
   fa12coa,Anteiso-C17:0 CoA Anteisoheptadecanoyl-CoA + Glycerol 3-phosphate => 1-anteisoheptadecanoyl-sn-glycerol 3-phosphate (14-methyl-hexadecanoyl, anteiso-C17) + CoA  (cytosol)
   Genes: CN48_RS07725 and CN48_RS04015

72. anteisoheptadecanoyl-1-acylglycerol-3-phosphate O-acyltransferase, EC 2.3.1.51
   1-anteisoheptadecanoyl-sn-glycerol 3-phosphate (14-methyl-hexadecanoyl, anteiso-C17) + fa12coa,Anteiso-C17:0 CoA Anteisoheptadecanoyl-CoA => CoA + 1,2-dianteisoheptadecanoyl-sn-glycerol 3-phosphate (14-methyl-hexadecanoyl, anteiso-C17)  (cytosol)
   Genes: CN48_RS11145

73. anteisoheptadecanoyl-phosphatidate cytidylyltransferase, EC 2.7.7.41
   CTP + H+ + 1,2-dianteisoheptadecanoyl-sn-glycerol 3-phosphate (14-methyl-hexadecanoyl, anteiso-C17) => CDP-1,2-dianteisoheptadecanoylglycerol (14-methyl-hexadecanoyl, anteiso-C17) + Diphosphate  (cytosol)
   Genes: CN48_RS05085

74. anteisoheptadecanoyl-CDPdiacylglycerolsn-glycerol-3-phosphate 3-phosphatidyltransferase, EC 2.7.8.5
   CDP-1,2-dianteisoheptadecanoylglycerol (14-methyl-hexadecanoyl, anteiso-C17) + Glycerol 3-phosphate => CMP + H+ + Phosphatidylglycerophosphate (14-methyl-hexadecanoyl, anteiso-C17)  (cytosol)
   Genes: CN48_RS13805

75. anteisoheptadecanoyl-Phosphatidylglycerophosphate phosphohydrolase, EC 3.1.3.27
   H2O + Phosphatidylglycerophosphate (14-methyl-hexadecanoyl, anteiso-C17) => Phosphatidylglycerol (14-methyl-hexadecanoyl, anteiso-C17) + phosphate  (cytosol)
   Genes: CN48_RS03800

76. anteisoheptadecanoyl-CDPdiacylglycerol-serine O-phosphatidyltransferase, EC 2.7.8.8
   CDP-1,2-dianteisoheptadecanoylglycerol (14-methyl-hexadecanoyl, anteiso-C17) + L-serine => CMP + H+ + Phosphatidylserine (14-methyl-hexadecanoyl, anteiso-C17)  (cytosol)

77. anteisoheptadecanoyl-phosphatidylserine decarboxylase, EC 4.1.1.65
   H+ + Phosphatidylserine (14-methyl-hexadecanoyl, anteiso-C17) => CO2 + Phosphatidylethanolamine (14-methyl-hexadecanoyl, anteiso-C17)  (cytosol)

78. anteisoheptadecanoyl-phosphatidic acid phosphatase, EC 3.1.3.4
   H2O + 1,2-dianteisoheptadecanoyl-sn-glycerol 3-phosphate (14-methyl-hexadecanoyl, anteiso-C17) => 1,2-Dianteisoheptadecanoyl-sn-glycerol + phosphate  (cytosol)

79. anteisoheptadecanoyl-UDP-glucosyltransferase (monoglucosyl)
   1,2-Dianteisoheptadecanoyl-sn-glycerol + UDPglucose <=> H+ + Monoglucosyl-1,2 dianteisoheptadecanoylglycerol + UDP  (cytosol)

80. anteisoheptadecanoyl-UDP-glucosyltransferase (diglucosyl)
   Monoglucosyl-1,2 dianteisoheptadecanoylglycerol + UDPglucose <=> Diglucosyl-1,2 dianteisoheptadecanoylglycerol + H+ + UDP  (cytosol)

81. anteisoheptadecanoyl-Diacylglycerol kinase, EC 2.7.1.107
   1,2-Dianteisoheptadecanoyl-sn-glycerol + ATP => ADP + H+ + 1,2-dianteisoheptadecanoyl-sn-glycerol 3-phosphate (14-methyl-hexadecanoyl, anteiso-C17)  (cytosol)
   Genes: CN48_RS08285

82. isotetradecanoyl-glycerol-3-phosphate O-acyltransferase, EC 2.3.1.15
   Glycerol 3-phosphate + H+ + fa1coa,Iso-C14:0 CoA Isotetradecanoyl-CoA => 1-isotetradecanoyl-sn-glycerol 3-phosphate (12-methyl-tridecanoyl, iso-C14) + CoA  (cytosol)
   Genes: CN48_RS07725 and CN48_RS04015

83. isotetradecanoyl-1-acylglycerol-3-phosphate O-acyltransferase, EC 2.3.1.51
   1-isotetradecanoyl-sn-glycerol 3-phosphate (12-methyl-tridecanoyl, iso-C14) + fa1coa,Iso-C14:0 CoA Isotetradecanoyl-CoA => CoA + H+ + 1,2-diisotetradecanoyl-sn-glycerol 3-phosphate (12-methyl-tridecanoyl, iso-C14)  (cytosol)
   Genes: CN48_RS11145

84. isotetradecanoyl-phosphatidate cytidylyltransferase, EC 2.7.7.41
   CTP + H+ + 1,2-diisotetradecanoyl-sn-glycerol 3-phosphate (12-methyl-tridecanoyl, iso-C14) => CDP-1,2-diisotetradecanoylglycerol (12-methyl-tridecanoyl, iso-C14) + Diphosphate  (cytosol)
   Genes: CN48_RS05085

85. isotetradecanoyl-CDPdiacylglycerolsn-glycerol-3-phosphate 3-phosphatidyltransferase, EC 2.7.8.5
   CDP-1,2-diisotetradecanoylglycerol (12-methyl-tridecanoyl, iso-C14) + Glycerol 3-phosphate => CMP + H+ + Phosphatidylglycerophosphate (12-methyltridecanoyl, iso-C14)  (cytosol)
   Genes: CN48_RS13805

86. isotetradecanoyl-Phosphatidylglycerophosphate phosphohydrolase, EC 3.1.3.27
   H2O + Phosphatidylglycerophosphate (12-methyltridecanoyl, iso-C14) => Phosphatidylglycerol (12-methyltridecanoyl, iso-C14) + phosphate  (cytosol)
   Genes: CN48_RS03800

87. isopentadecanoyl-glycerol-3-phosphate O-acyltransferase, EC 2.3.1.15
   Glycerol 3-phosphate + H+ + fa3coa,Iso-C15:0 CoA Isopentadecanoyl-CoA => 1-isopentadecanoyl-sn-glycerol 3-phosphate (13-methyl-tetradecanoyl, iso-C15) + CoA  (cytosol)
   Genes: CN48_RS04015 and CN48_RS07725

88. isopentadecanoyl-1-acylglycerol-3-phosphate O-acyltransferase, EC 2.3.1.51
   1-isopentadecanoyl-sn-glycerol 3-phosphate (13-methyl-tetradecanoyl, iso-C15) + fa3coa,Iso-C15:0 CoA Isopentadecanoyl-CoA => CoA + H+ + 1,2-diisopentadecanoyl-sn-glycerol 3-phosphate (13-methyl-tetradecanoyl, iso-C15)  (cytosol)
   Genes: CN48_RS11145

89. isopentadecanoyl-phosphatidate cytidylyltransferase, EC 2.7.7.41
   CTP + H+ + 1,2-diisopentadecanoyl-sn-glycerol 3-phosphate (13-methyl-tetradecanoyl, iso-C15) => CDP-1,2-diisopentadecanoylglycerol (13-methyl-tetradecanoyl, iso-C15) + Diphosphate  (cytosol)
   Genes: CN48_RS05085

90. isopentadecanoyl-CDPdiacylglycerolsn-glycerol-3-phosphate 3-phosphatidyltransferase, EC 2.7.8.5
   CDP-1,2-diisopentadecanoylglycerol (13-methyl-tetradecanoyl, iso-C15) + Glycerol 3-phosphate => CMP + H+ + Phosphatidylglycerophosphate (13-methyltetradecanoyl, iso-C15)  (cytosol)
   Genes: CN48_RS13805

91. isopentadecanoyl-Phosphatidylglycerophosphate phosphohydrolase, EC 3.1.3.27
   H2O + Phosphatidylglycerophosphate (13-methyltetradecanoyl, iso-C15) => Phosphatidylglycerol (13-methyltetradecanoyl, iso-C15) + phosphate  (cytosol)
   Genes: CN48_RS03800

92. isohexadecanoyl-glycerol-3-phosphate O-acyltransferase, EC 2.3.1.15
   Glycerol 3-phosphate + H+ + fa6coa,Iso-C16:0 CoA Isohexadecanoyl-CoA => 1-isohexadecanoyl-sn-glycerol 3-phosphate (14-methyl-pentadecanoyl, iso-C16) + CoA  (cytosol)
   Genes: CN48_RS07725 and CN48_RS04015

93. isohexadecanoyl-1-acylglycerol-3-phosphate O-acyltransferase, EC 2.3.1.51
   1-isohexadecanoyl-sn-glycerol 3-phosphate (14-methyl-pentadecanoyl, iso-C16) + fa6coa,Iso-C16:0 CoA Isohexadecanoyl-CoA => CoA + H+ + 1,2-diisohexadecanoyl-sn-glycerol 3-phosphate (14-methyl-pentadecanoyl, iso-C16)  (cytosol)
   Genes: CN48_RS11145

94. isohexadecanoyl-phosphatidate cytidylyltransferase, EC 2.7.7.41
   CTP + H+ + 1,2-diisohexadecanoyl-sn-glycerol 3-phosphate (14-methyl-pentadecanoyl, iso-C16) => CDP-1,2-diisohexadecanoylglycerol (14-methyl-pentadecanoyl, iso-C16) + Diphosphate  (cytosol)
   Genes: CN48_RS05085

95. isohexadecanoyl-CDPdiacylglycerolsn-glycerol-3-phosphate 3-phosphatidyltransferase, EC 2.7.8.5
   CDP-1,2-diisohexadecanoylglycerol (14-methyl-pentadecanoyl, iso-C16) + Glycerol 3-phosphate => CMP + H+ + Phosphatidylglycerophosphate (14-methylpentadecanoyl, iso-C16)  (cytosol)
   Genes: CN48_RS13805

96. isohexadecanoyl-Phosphatidylglycerophosphate phosphohydrolase, EC 3.1.3.27
   H2O + Phosphatidylglycerophosphate (14-methylpentadecanoyl, iso-C16) => Phosphatidylglycerol (14-methylpentadecanoyl, iso-C16) + phosphate  (cytosol)
   Genes: CN48_RS03800

97. isoheptadecanoyl-glycerol-3-phosphate O-acyltransferase, EC 2.3.1.15
   Glycerol 3-phosphate + fa11coa, Iso-C17:0 CoA Isoheptadecanoyl-CoA => 1-isoheptadecanoyl-sn-glycerol 3-phosphate (15-methyl-hexadecanoyl, iso-C17) + CoA  (cytosol)
   Genes: CN48_RS04015 and CN48_RS07725

98. isoheptadecanoyl-1-acylglycerol-3-phosphate O-acyltransferase, EC 2.3.1.51
   1-isoheptadecanoyl-sn-glycerol 3-phosphate (15-methyl-hexadecanoyl, iso-C17) + fa11coa, Iso-C17:0 CoA Isoheptadecanoyl-CoA => CoA + 1,2-diisoheptadecanoyl-sn-glycerol 3-phosphate (15-methyl-hexadecanoyl, iso-C17)  (cytosol)
   Genes: CN48_RS11145

99. isoheptadecanoyl-phosphatidate cytidylyltransferase, EC 2.7.7.41
   CTP + H+ + 1,2-diisoheptadecanoyl-sn-glycerol 3-phosphate (15-methyl-hexadecanoyl, iso-C17) => CDP-1,2-diisoheptadecanoylglycerol (15-methyl-hexadecanoyl, iso-C17) + Diphosphate  (cytosol)
   Genes: CN48_RS05085

100. isoheptadecanoyl-CDPdiacylglycerolsn-glycerol-3-phosphate 3-phosphatidyltransferase, EC 2.7.8.5
   CDP-1,2-diisoheptadecanoylglycerol (15-methyl-hexadecanoyl, iso-C17) + Glycerol 3-phosphate => CMP + H+ + Phosphatidylglycerophosphate (15-methyl-hexadecanoyl, iso-C17)  (cytosol)
   Genes: CN48_RS13805

101. isoheptadecanoyl-Phosphatidylglycerophosphate phosphohydrolase, EC 3.1.3.27
   H2O + Phosphatidylglycerophosphate (15-methyl-hexadecanoyl, iso-C17) => Phosphatidylglycerol (15-methyl-hexadecanoyl, iso-C17) + phosphate  (cytosol)
   Genes: CN48_RS03800

102. isoheptadecanoyl-CDPdiacylglycerol-serine O-phosphatidyltransferase, EC 2.7.8.8
   CDP-1,2-diisoheptadecanoylglycerol (15-methyl-hexadecanoyl, iso-C17) + L-serine => CMP + H+ + Phosphatidylserine (15-methyl-hexadecanoyl, iso-C17)  (cytosol)

103. isoheptadecanoyl-phosphatidylserine decarboxylase, EC 4.1.1.65
   H+ + Phosphatidylserine (15-methyl-hexadecanoyl, iso-C17) => CO2 + Phosphatidylethanolamine (15-methyl-hexadecanoyl, iso-C17)  (cytosol)

104. isoheptadecanoyl-phosphatidic acid phosphatase, EC 3.1.3.4
   H2O + 1,2-diisoheptadecanoyl-sn-glycerol 3-phosphate (15-methyl-hexadecanoyl, iso-C17) => 1,2-Diisoheptadecanoyl-sn-glycerol + phosphate  (cytosol)

105. isoheptadecanoyl-Diacylglycerol kinase, EC 2.7.1.107
   1,2-Diisoheptadecanoyl-sn-glycerol + ATP => ADP + H+ + 1,2-diisoheptadecanoyl-sn-glycerol 3-phosphate (15-methyl-hexadecanoyl, iso-C17)  (cytosol)
   Genes: CN48_RS08285

106. glycerol-3-phosphate cytidylyltransferase, EC 2.7.7.39
   CTP + Glycerol 3-phosphate + H+ => CDPglycerol + Diphosphate  (cytosol)

107. Glycerol-3-Phosphate Dehydrogenase (NAD), EC 1.1.1.94
   Glycerol 3-phosphate + NAD+ <=> Dihydroxyacetone phosphate + H+ + NADH  (cytosol)
   Genes: CN48_RS13160

108. glycerol-3-phosphate dehydrogenase (NADP), EC 1.1.1.94
   Glycerol 3-phosphate + NADP+ => Dihydroxyacetone phosphate + H+ + NADPH  (cytosol)
   Genes: CN48_RS13160

109. glycerol 3 phosphate oxidase, EC 1.1.3.21
   Glycerol 3-phosphate + O2 => Dihydroxyacetone phosphate + Hydrogen peroxide  (cytosol)
   Genes: CN48_RS13610

110. apolipoprotein N acyl transferase, EC 2.3.1.-
   Acetyl-CoA + H2O + 2,3,4,5-Tetrahydrodipicolinate <=> N Acetyl L 2 amino 6 oxopimelate + CoA  (cytosol)
   Genes: 760880.3.131.peg

111. diacylglycerol kinase (n-C12:0), EC 2.7.1.107
   1,2-Diacyl-sn-glycerol (didodecanoyl, n-C12:0) + ATP => ADP + H+ + 1,2-didodecanoyl-sn-glycerol 3-phosphate  (cytosol)
   Genes: CN48_RS08285

112. diacylglycerol kinase (n-C14:0), EC 2.7.1.107
   1,2-Diacyl-sn-glycerol (ditetradecanoyl, n-C14:0) + ATP => ADP + H+ + 1,2-ditetradecanoyl-sn-glycerol 3-phosphate  (cytosol)
   Genes: CN48_RS08285

113. diacylglycerol kinase (n-C14:1), EC 2.7.1.107
   1,2-Diacyl-sn-glycerol (ditetradec-7-enoyl, n-C14:1) + ATP => ADP + H+ + 1,2-ditetradec-7-enoyl-sn-glycerol 3-phosphate  (cytosol)
   Genes: CN48_RS08285

114. diacylglycerol kinase (n-C16:0), EC 2.7.1.107
   1,2-Diacyl-sn-glycerol (dihexadecanoyl, n-C16:0) + ATP => ADP + H+ + 1,2-dihexadecanoyl-sn-glycerol 3-phosphate  (cytosol)
   Genes: CN48_RS08285

115. diacylglycerol kinase (n-C16:1), EC 2.7.1.107
   1,2-Diacyl-sn-glycerol (dihexadec-9-enoyl, n-C16:1) + ATP => ADP + H+ + 1,2-dihexadec-9-enoyl-sn-glycerol 3-phosphate  (cytosol)
   Genes: CN48_RS08285

116. diacylglycerol kinase (n-C18:1), EC 2.7.1.107
   1,2-Diacyl-sn-glycerol (dioctadec-11-enoyl, n-C18:1) + ATP => ADP + H+ + 1,2-dioctadec-11-enoyl-sn-glycerol 3-phosphate  (cytosol)
   Genes: CN48_RS08285

117. Glycerophosphodiester Phosphodiesterase (Glycerophosphocholine), EC 3.1.4.2, 3.1.4.46
   sn-Glycero-3-phosphocholine + H2O => Choline + Glycerol 3-phosphate + H+  (cytosol)
   Genes: CN48_RS08410

118. Glycerophosphodiester phosphodiesterase (Glycerophosphoethanolamine), EC 3.1.4.46
   sn-Glycero-3-phosphoethanolamine + H2O => Ethanolamine + Glycerol 3-phosphate + H+  (cytosol)
   Genes: CN48_RS08410

119. Glycerophosphodiester phosphodiesterase (Glycerophosphoglycerol), EC 3.1.4.46
   Glycerophosphoglycerol + H2O => Glycerol 3-phosphate + Glycerol + H+  (cytosol)
   Genes: CN48_RS08410

120. anteisopentadecanoyl-Diacylglycerol kinase, EC 2.7.1.107
   1,2-Dianteisopentadecanoyl-sn-glycerol + ATP => ADP + H+ + 1,2-dianteisopentadecanoyl-sn-glycerol 3-phosphate (12-methyl-tetradecanoyl, anteiso-C15)  (cytosol)
   Genes: CN48_RS08285

121. isohexadecanoyl-Diacylglycerol kinase, EC 2.7.1.107
   1,2-Diisohexadecanoyl-sn-glycerol + ATP => ADP + H+ + 1,2-diisohexadecanoyl-sn-glycerol 3-phosphate (14-methyl-pentadecanoyl, iso-C16)  (cytosol)
   Genes: CN48_RS08285

122. isopentadecanoyl-Diacylglycerol kinase, EC 2.7.1.107
   1,2-Diisopentadecanoyl-sn-glycerol + ATP => ADP + H+ + 1,2-diisopentadecanoyl-sn-glycerol 3-phosphate (13-methyl-tetradecanoyl, iso-C15)  (cytosol)
   Genes: CN48_RS08285

123. isotetradecanoyl-Diacylglycerol kinase, EC 2.7.1.107
   1,2-Diisotetradecanoyl-sn-glycerol + ATP => ADP + H+ + 1,2-diisotetradecanoyl-sn-glycerol 3-phosphate (12-methyl-tridecanoyl, iso-C14)  (cytosol)
   Genes: CN48_RS08285